# De Novo Triacylglycerol Biosynthesis TG(20:0/a-17:0/i-18:0) (SMP0102013, PW103053)

Organism: Mus musculus
Category: Metabolite Pathway / Metabolic
Propagated by homology from SMP0034006

## Reactions and transport
1. NADH + Dihydroxyacetone phosphate + Hydrogen Ion => NAD + Glycerol 3-phosphate; enzyme: Glycerol-3-phosphate dehydrogenase [NAD(+)], cytoplasmic (Gpd1)
2. Eicosanoyl-CoA + Glycerol 3-phosphate => Coenzyme A + LPA(20:0/0:0); enzyme: Glycerol-3-phosphate acyltransferase 1, mitochondrial (Gpam)
3. Transport: LPA(20:0/0:0) [Mitochondrial Outer Membrane] => LPA(20:0/0:0) [Endoplasmic Reticulum Membrane]
4. Anteisoheptadecanoyl-CoA + LPA(20:0/0:0) => Coenzyme A + PA(20:0/a-17:0); enzyme: 1-acyl-sn-glycerol-3-phosphate acyltransferase beta (Agpat2)
5. Water + PA(20:0/a-17:0) => DG(20:0/a-17:0/0:0) + Phosphate; enzyme: Phosphatidate phosphatase LPIN1 (Lpin1)
6. Isooctadecanoyl-CoA + DG(20:0/a-17:0/0:0) => Coenzyme A + TG(20:0/a-17:0/i-18:0); enzyme: Diacylglycerol O-acyltransferase 1 (Dgat1)

## Linked pathways
Glycolysis via Dihydroxyacetone phosphate

## Proteins
Diacylglycerol O-acyltransferase 1 (Dgat1, Q9Z2A7); Glycerol-3-phosphate acyltransferase 1, mitochondrial (Gpam, Q61586); Phosphatidate phosphatase LPIN1 (Lpin1, Q91ZP3); 1-acyl-sn-glycerol-3-phosphate acyltransferase beta (Agpat2, Q8K3K7); Glycerol-3-phosphate dehydrogenase [NAD(+)], cytoplasmic (Gpd1, P13707)

## Metabolites
Anteisoheptadecanoyl-CoA; Coenzyme A; DG(20:0/a-17:0/0:0); Dihydroxyacetone phosphate; Eicosanoyl-CoA; Glycerol 3-phosphate; Hydrogen Ion; Isooctadecanoyl-CoA; LPA(20:0/0:0); NAD; NADH; PA(20:0/a-17:0); Phosphate; TG(20:0/a-17:0/i-18:0); Water

## Description
A triglyceride (TG, triacylglycerol, TAG, or triacylglyceride) is an ester derived from glycerol and three fatty acids. Triglycerides are the main constituents of body fat in humans and other animals, as well as vegetable fat. They are also present in the blood to enable the bidirectional transference of adipose fat and blood glucose from the liver, and are a major component of human skin oils (Wikipedia). De novo biosynthesis of triglycerides is also known as the phosphatidic acid pathway, and it is mainly associated with the liver and adipose tissue. All membrane-localized enzymes are coloured dark green in the image. First, dihydroxyacetone phosphate (or glycerone phosphate) from glycolysis is used by the cytosolic enzyme glycerol-3-phosphate dehydrogenase [NAD(+)] to synthesize sn-glycerol 3-phosphate. Second, the mitochondrial outer membrane enzyme glycerol-3-phosphate acyltransferase esterifies an acyl-group to the sn-1 position of sn-glycerol 3-phosphate to form 1-acyl-sn-glycerol 3-phosphate (lysophosphatidic acid or LPA). The next three steps are localized to the endoplasmic reticulum membrane. The enzyme 1-acyl-sn-glycerol-3-phosphate acyltransferase converts LPA into phosphatidic acid (1,2-diacyl-sn-glycerol 3-phosphate) by esterifying an acyl-group to the sn-2 position of the glycerol backbone. Next, magnesium-dependent phosphatidate phosphatase catalyzes the conversion of phosphatidic acid into diacylglycerol. Last, the enzyme diacylglycerol O-acyltransferase synthesizes triacylglycerol from diacylglycerol and a fatty acyl-CoA.

## References
PMID 8944226, PMID 3027100, PMID 3755721, PMID 3015943, PMID 11792863, PMID 11138012, PMID 16141072